One subsystem of AGORA2 Streptococcus agalactiae MRI Z1 217, a genome-scale metabolic model of Streptococcus agalactiae MRI Z1 217, version 2.01: 11 reactions and 16 genes.

- D-Erythrose 4-phosphate + H2O + Phosphoenolpyruvate → 2-Dehydro-3-deoxy-D-arabino-heptonate 7-phosphate + phosphate in the cytosol. 3-deoxy-D-arabino-heptulosonate 7-phosphate synthetase (EC 4.1.2.15), encoded by unknown gene and SAG0165_RS23350 and unknown gene.
- 2-Dehydro-3-deoxy-D-arabino-heptonate 7-phosphate → 3-Dehydroquinate + phosphate in the cytosol. 3-dehydroquinate synthase (EC 4.2.3.4), encoded by WP_001195732.1 or SAG0165_RS24330.
- 3-Dehydroquinate → 3-Dehydroshikimate + H2O in the cytosol. 3-dehydroquinate dehydratase, irreversible (EC 4.2.1.10), encoded by SAG0165_RS24335 or WP_000589158.1.
- 3-Dehydroshikimate + H+ + NADPH ⇌ NADP+ + Shikimate in the cytosol. shikimate dehydrogenase (EC 1.1.1.25), encoded by SAG0165_RS23380 or WP_001086863.1.
- ATP + Shikimate → ADP + H+ + Shikimate 5-phosphate in the cytosol. shikimate kinase (EC 2.7.1.71), encoded by 1154880.3.966_1.peg.
- Phosphoenolpyruvate + Shikimate 5-phosphate ⇌ 5-O-(1-Carboxyvinyl)-3-phosphoshikimate + phosphate in the cytosol. 3-phosphoshikimate 1-carboxyvinyltransferase (EC 2.5.1.19), encoded by 1154880.3.967_6.peg.
- 5-O-(1-Carboxyvinyl)-3-phosphoshikimate → chorismate + phosphate in the cytosol. chorismate synthase (EC 4.2.3.5), encoded by 1154880.3.2298_9.peg.
- chorismate → Prephenate in the cytosol. chorismate mutase (EC 5.4.99.5), encoded by 1154880.3.2219_10.peg or 1154880.3.2345_10.peg.
- L-Arogenate + Oxaloacetate ⇌ L-aspartate + Prephenate in the cytosol. L-arogenate:2-oxoglutarate aminotransferase (EC 2.6.1.57), encoded by 1154880.3.1153_18.peg or 1154880.3.2331_21.peg.
- 2-Oxoglutarate + L-phenylalanine ⇌ L-glutamate + keto-phenylpyruvate in the cytosol. Phenylalanine Transaminase (EC 2.6.1.1, 2.6.1.42, 2.6.1.5, 2.6.1.57, 2.6.1.58, 2.6.1.9), encoded by 1154880.3.1153_18.peg or 1154880.3.2331_21.peg.
- H+ + L-phenylalanine → CO2 + 2-phenylethanamine in the cytosol. L-Phenylalanine Carboxy-Lyase (EC 4.1.1.28, 4.1.1.53), encoded by SAG0165_RS21220 or WP_000019267.1.

Genes: 1154880.3.2219_10.peg, 1154880.3.2345_10.peg, 1154880.3.2298_9.peg, SAG0165_RS23350, WP_001195732.1, SAG0165_RS24330, SAG0165_RS24335, WP_000589158.1, 1154880.3.1153_18.peg, 1154880.3.2331_21.peg, SAG0165_RS21220, WP_000019267.1, 1154880.3.967_6.peg, SAG0165_RS23380, WP_001086863.1, 1154880.3.966_1.peg

Subsystem: Phenylalanine metabolism